DBVPG1373 (cdanielmachado/yeast_36_strains): Fatty acid activation
Organism: Saccharomyces cerevisiae S288C
4 reactions and 3 genes.
The model file names no subsystems; reactions are grouped by the subsystem or pathway that their identifiers have in BiGG, VMH, KEGG or MetaCyc, so a group may be only a fragment of its pathway.

reaction | equation | compartment | EC | gene rule | PMID
FACOAL160: Fatty acid  CoA ligase  hexadecanoate | ATP + CoA + Hexadecanoate (n-C16:0) <=> AMP + Palmitoyl-CoA (n-C16:0CoA) + Diphosphate | cytosol | 6.2.1.3 | FAA3 or FAA1 or FAA4 | -
FACOAL161: Fatty acid  CoA ligase  hexadecenoate | ATP + CoA + Hexadecenoate (n-C16:1) <=> AMP + Hexadecenoyl-CoA (n-C16:1CoA) + Diphosphate | cytosol | - | FAA3 or FAA1 or FAA4 | -
FACOAL180: Fatty acid  CoA ligase  octadecanoate | ATP + CoA + Octadecanoate (n-C18:0) <=> AMP + Diphosphate + Stearoyl-CoA (n-C18:0CoA) | cytosol | 6.2.1.3 | FAA3 or FAA1 or FAA4 | -
FACOAL181: Fatty acid  CoA ligase  octadecenoate | ATP + CoA + Octadecenoate (n-C18:1) <=> AMP + Octadecenoyl-CoA (n-C18:1CoA) + Diphosphate | cytosol | - | FAA3 or FAA1 or FAA4 | -

Genes: FAA3, FAA1, FAA4